Pathway: Microbial metabolism in diverse environments - Hydrogenophaga taeniospiralis (part 1 of 3)
KEGG pathway htn01120
Organism: Hydrogenophaga taeniospiralis (Prokaryotes > Bacteria > Betaproteobacteria > Hydrogenophaga)
Genes are placed on KEGG's reference pathway by orthology. The organism may not use every step.
Class: Pathway map

Catechol meta-cleavage, catechol => acetyl-CoA / 4-methylcatechol => propanoyl-CoA (module M00569, complete in this genome):
1) Catechol <=> 2-Hydroxymuconate semialdehyde. Catechol + Oxygen <=> 2-Hydroxymuconate semialdehyde (R00816, EC 1.13.11.2). Catalysed by catechol 2,3-dioxygenase: KI616_01985.
2) 2-Hydroxymuconate semialdehyde <=> 2-Hydroxymuconate. 2-Hydroxymuconate semialdehyde + NAD+ + H2O <=> 2-Hydroxymuconate + NADH + H+ (R02762, EC 1.2.1.85). Catalysed by aminomuconate-semialdehyde/2-hydroxymuconate-6-semialdehyde dehydrogenase: KI616_01975.
3) 2-Hydroxymuconate <=> gamma-Oxalocrotonate (R03966, EC 5.3.2.6). Catalysed by 4-oxalocrotonate tautomerase: KI616_01955.
4) gamma-Oxalocrotonate <=> 2-Hydroxy-2,4-pentadienoate. gamma-Oxalocrotonate <=> 2-Hydroxy-2,4-pentadienoate + CO2 (R02602, EC 4.1.1.77). Catalysed by 2-oxo-3-hexenedioate decarboxylase: KI616_01940, dmpH (KI616_01960).
* Alternative to steps 2-4: 2-Hydroxymuconate semialdehyde <=> 2-Hydroxy-2,4-pentadienoate. 2-Hydroxy-2,4-pentadienoate + Formate <=> 2-Hydroxymuconate semialdehyde + H2O (R02604, EC 3.7.1.9). Catalysed by 2-hydroxymuconate-semialdehyde hydrolase: KI616_01970.
5) 2-Hydroxy-2,4-pentadienoate <=> 4-Hydroxy-2-oxopentanoate. 2-Hydroxy-2,4-pentadienoate + H2O <=> 4-Hydroxy-2-oxopentanoate (R02601, EC 4.2.1.80). Catalysed by 2-keto-4-pentenoate hydratase: KI616_21305; 2-oxopent-4-enoate/cis-2-oxohex-4-enoate hydratase: dmpE (KI616_01965).
6) 4-Hydroxy-2-oxopentanoate <=> Pyruvate + Acetaldehyde. Acetaldehyde + Pyruvate <=> 4-Hydroxy-2-oxopentanoate (R00750, EC 4.1.3.39). Catalysed by 4-hydroxy-2-oxovalerate/4-hydroxy-2-oxohexanoate aldolase: dmpG (KI616_01945).
7) Acetaldehyde <=> Acetyl-CoA. Acetaldehyde + CoA + NAD+ <=> Acetyl-CoA + NADH + H+ (R00228, EC 1.2.1.10). Catalysed by acetaldehyde/propanal dehydrogenase: KI616_01950.
8) New starting compound: 4-Methylcatechol <=> 2-Hydroxy-5-methyl-cis,cis-muconic semialdehyde. 4-Methylcatechol + Oxygen <=> 2-Hydroxy-5-methyl-cis,cis-muconic semialdehyde (R05295, EC 1.13.11.2). Catalysed by catechol 2,3-dioxygenase: KI616_01985.
9) 2-Hydroxy-5-methyl-cis,cis-muconic semialdehyde <=> 2-Hydroxy-5-methyl-cis,cis-muconate. 2-Hydroxy-5-methyl-cis,cis-muconic semialdehyde + NAD+ + H2O <=> 2-Hydroxy-5-methyl-cis,cis-muconate + NADH + H+ (R05353, EC 1.2.1.85). Catalysed by aminomuconate-semialdehyde/2-hydroxymuconate-6-semialdehyde dehydrogenase: KI616_01975.
10) 2-Hydroxy-5-methyl-cis,cis-muconate <=> 2-Oxo-5-methyl-cis-muconate (R05389, EC 5.3.2.6). Catalysed by 4-oxalocrotonate tautomerase: KI616_01955.
11) 2-Oxo-5-methyl-cis-muconate <=> 2-Hydroxy-cis-hex-2,4-dienoate. 2-Oxo-5-methyl-cis-muconate <=> 2-Hydroxy-cis-hex-2,4-dienoate + CO2 (R05374, EC 4.1.1.77). Catalysed by 2-oxo-3-hexenedioate decarboxylase: KI616_01940, dmpH.
* Alternative to steps 9-11: 2-Hydroxy-5-methyl-cis,cis-muconic semialdehyde <=> 2-Hydroxy-cis-hex-2,4-dienoate. 2-Hydroxy-5-methyl-cis,cis-muconic semialdehyde + H2O <=> Formate + 2-Hydroxy-cis-hex-2,4-dienoate (R05865, EC 3.7.1.9). Catalysed by 2-hydroxymuconate-semialdehyde hydrolase: KI616_01970.
12) 2-Hydroxy-cis-hex-2,4-dienoate <=> 4-Hydroxy-2-oxohexanoic acid. 2-Hydroxy-cis-hex-2,4-dienoate + H2O <=> 4-Hydroxy-2-oxohexanoic acid (R05864, EC 4.2.1.132). Catalysed by 2-oxopent-4-enoate/cis-2-oxohex-4-enoate hydratase: dmpE.
13) 4-Hydroxy-2-oxohexanoic acid <=> Pyruvate + Propanal. Propanal + Pyruvate <=> 4-Hydroxy-2-oxohexanoic acid (R05298, EC 4.1.3.43). Catalysed by 4-hydroxy-2-oxovalerate/4-hydroxy-2-oxohexanoate aldolase: dmpG.
14) Propanal <=> Propanoyl-CoA. Propanal + NAD+ + CoA <=> Propanoyl-CoA + NADH + H+ (R09097, EC 1.2.1.87). Catalysed by acetaldehyde/propanal dehydrogenase: KI616_01950.

Reductive pentose phosphate cycle (Calvin cycle) (module M00165, complete in this genome):
1) CO2 + D-Ribulose 1,5-bisphosphate <=> 3-Phospho-D-glycerate. D-Ribulose 1,5-bisphosphate + CO2 + H2O <=> 2 3-Phospho-D-glycerate (R00024, EC 4.1.1.39). Catalysed by ribulose-bisphosphate carboxylase large chain: KI616_20785, KI616_20815; ribulose-bisphosphate carboxylase small chain: KI616_20810.
2) 3-Phospho-D-glycerate <=> 3-Phospho-D-glyceroyl phosphate. ATP + 3-Phospho-D-glycerate <=> ADP + 3-Phospho-D-glyceroyl phosphate (R01512, EC 2.7.2.3). Catalysed by phosphoglycerate kinase: KI616_20215, KI616_25825.
3) 3-Phospho-D-glyceroyl phosphate <=> D-Glyceraldehyde 3-phosphate. D-Glyceraldehyde 3-phosphate + Orthophosphate + NAD+ <=> 3-Phospho-D-glyceroyl phosphate + NADH + H+ (R01061, EC 1.2.1.12). Catalysed by glyceraldehyde 3-phosphate dehydrogenase (phosphorylating): gap (KI616_20220), gap (KI616_26520).
4) D-Glyceraldehyde 3-phosphate <=> Glycerone phosphate (R01015, EC 5.3.1.1). Catalysed by triosephosphate isomerase (TIM): tpiA (KI616_18850).
5) D-Glyceraldehyde 3-phosphate + Glycerone phosphate <=> D-Fructose 1,6-bisphosphate. D-Fructose 1,6-bisphosphate <=> Glycerone phosphate + D-Glyceraldehyde 3-phosphate (R01068, EC 4.1.2.13). Catalysed by fructose-bisphosphate aldolase, class II: fba (KI616_20210), fba (KI616_25515).
6) D-Fructose 1,6-bisphosphate <=> D-Fructose 6-phosphate. D-Fructose 1,6-bisphosphate + H2O <=> D-Fructose 6-phosphate + Orthophosphate (R00762, EC 3.1.3.11). Catalysed by fructose-1,6-bisphosphatase I / sedoheptulose-1,7-bisphosphatase: KI616_20240; fructose-1,6-bisphosphatase I: KI616_08190.
7) D-Fructose 6-phosphate + D-Glyceraldehyde 3-phosphate <=> D-Erythrose 4-phosphate + D-Xylulose 5-phosphate (R01067, EC 2.2.1.1). Catalysed by transketolase: tkt (KI616_20230), tkt (KI616_26525).
8) D-Erythrose 4-phosphate + Glycerone phosphate <=> Sedoheptulose 1,7-bisphosphate. Sedoheptulose 1,7-bisphosphate <=> Glycerone phosphate + D-Erythrose 4-phosphate (R01829, EC 4.1.2.13). Catalysed by fructose-bisphosphate aldolase, class II: fba.
9) From the product of step 7: D-Erythrose 4-phosphate + D-Fructose 6-phosphate <=> Sedoheptulose 7-phosphate + D-Glyceraldehyde 3-phosphate. Sedoheptulose 7-phosphate + D-Glyceraldehyde 3-phosphate <=> D-Erythrose 4-phosphate + D-Fructose 6-phosphate (R08575, EC 2.2.1.2). Catalysed by transaldolase: tal (KI616_06220).
10) From the product of step 8: Sedoheptulose 1,7-bisphosphate <=> Sedoheptulose 7-phosphate. Sedoheptulose 1,7-bisphosphate + H2O <=> Sedoheptulose 7-phosphate + Orthophosphate (R01845, EC 3.1.3.11, 3.1.3.37). Catalysed by fructose-1,6-bisphosphatase I / sedoheptulose-1,7-bisphosphatase: KI616_20240.
11) Sedoheptulose 7-phosphate + D-Glyceraldehyde 3-phosphate <=> D-Ribose 5-phosphate + D-Xylulose 5-phosphate (R01641, EC 2.2.1.1). Catalysed by transketolase: tkt.
12) D-Ribose 5-phosphate <=> D-Ribulose 5-phosphate (R01056, EC 5.3.1.6). Catalysed by ribose 5-phosphate isomerase A: rpiA (KI616_13975).
13) From the product of step 11: D-Xylulose 5-phosphate <=> D-Ribulose 5-phosphate. D-Ribulose 5-phosphate <=> D-Xylulose 5-phosphate (R01529, EC 5.1.3.1). Catalysed by ribulose-phosphate 3-epimerase: rpe (KI616_20245), rpe (KI616_24365).
14) D-Ribulose 5-phosphate <=> D-Ribulose 1,5-bisphosphate. ATP + D-Ribulose 5-phosphate <=> ADP + D-Ribulose 1,5-bisphosphate (R01523, EC 2.7.1.19). Catalysed by phosphoribulokinase: KI616_20235.

Lysine degradation, bacteria, L-lysine => glutarate => succinate/acetyl-CoA (module M00957, complete in this genome):
1) L-Lysine <=> 5-Aminopentanamide. L-Lysine + Oxygen <=> 5-Aminopentanamide + CO2 + H2O (R00449, EC 1.13.12.2). Catalysed by lysine 2-monooxygenase: KI616_24530.
2) 5-Aminopentanamide <=> 5-Aminopentanoate. 5-Aminopentanamide + H2O <=> 5-Aminopentanoate + Ammonia (R02273, EC 3.5.1.30). Catalysed by 5-aminopentanamidase: KI616_24535.
3) 5-Aminopentanoate <=> 5-Oxopentanoate. 5-Aminopentanoate + 2-Oxoglutarate <=> 5-Oxopentanoate + L-Glutamate (R02274, EC 2.6.1.48). Catalysed by 5-aminovalerate/4-aminobutyrate aminotransferase: gabT (KI616_10260).
4) 5-Oxopentanoate <=> Glutarate. 5-Oxopentanoate + NAD+ + H2O <=> Glutarate + NADH + H+ (R02401, EC 1.2.1.20). Catalysed by succinate-semialdehyde dehydrogenase / glutarate-semialdehyde dehydrogenase: KI616_10215, KI616_13885.
5) Glutarate + 2-Oxoglutarate <=> (S)-2-Hydroxyglutarate + Succinate. Reaction R12216. No gene is listed for this step.
6) (S)-2-Hydroxyglutarate <=> 2-Oxoglutarate. Reaction R12217. No gene is listed for this step.
7) From the product of step 4: Glutarate <=> Glutaryl-CoA. Glutarate + Succinyl-CoA <=> Glutaryl-CoA + Succinate (R13035, EC 2.8.3.-). Catalysed by glutaryl-CoA transferase: KI616_02230.
8) Glutaryl-CoA <=> Crotonoyl-CoA. Glutaryl-CoA + Electron-transferring flavoprotein <=> Crotonoyl-CoA + Reduced electron-transferring flavoprotein + CO2 (R02488, EC 1.3.8.6). Catalysed by glutaryl-CoA dehydrogenase: KI616_08465.
9) Crotonoyl-CoA <=> (S)-3-Hydroxybutanoyl-CoA. (S)-3-Hydroxybutanoyl-CoA <=> Crotonoyl-CoA + H2O (R03026, EC 4.2.1.17). Catalysed by enoyl-CoA hydratase: KI616_04590; 3-hydroxyacyl-CoA dehydrogenase / enoyl-CoA hydratase / 3-hydroxybutyryl-CoA epimerase: KI616_10185.
10) (S)-3-Hydroxybutanoyl-CoA <=> Acetoacetyl-CoA. (S)-3-Hydroxybutanoyl-CoA + NAD+ <=> Acetoacetyl-CoA + NADH + H+ (R01975, EC 1.1.1.35). Catalysed by 3-hydroxyacyl-CoA dehydrogenase / enoyl-CoA hydratase / 3-hydroxybutyryl-CoA epimerase: KI616_10185; 3-hydroxyacyl-CoA dehydrogenase: KI616_20445, KI616_23550.
11) Acetoacetyl-CoA <=> Acetyl-CoA. 2 Acetyl-CoA <=> CoA + Acetoacetyl-CoA (R00238, EC 2.3.1.16, 2.3.1.9). Catalysed by acetyl-CoA C-acetyltransferase: KI616_03820, KI616_10190, KI616_14195, KI616_17420, KI616_18255, KI616_20440; acetyl-CoA acyltransferase: KI616_20440, KI616_21675, KI616_23545.

Denitrification, nitrate => nitrogen (module M00529, complete in this genome):
1) Nitrate <=> Nitrite. Nitrite + Acceptor + H2O <=> Nitrate + Reduced acceptor (R00798, EC 1.7.99.-). Catalysed by nitrate reductase / nitrite oxidoreductase, alpha subunit: KI616_25675; nitrate reductase / nitrite oxidoreductase, beta subunit: narH (KI616_25670); assimilatory nitrate reductase catalytic subunit: KI616_19070; nitrate reductase gamma subunit: narI (KI616_25660).
2) Nitrite <=> Nitric oxide. Nitric oxide + H2O + Ferricytochrome c <=> Nitrite + Ferrocytochrome c + H+ (R00783, EC 1.7.2.1). Catalysed by nitrite reductase (NO-forming) / hydroxylamine reductase: KI616_18955. Alternatively: Nitric oxide + H2O + Oxidized azurin <=> Nitrite + Reduced azurin + H+ (R00785, EC 1.7.2.1). Catalysed by nitrite reductase (NO-forming) / hydroxylamine reductase: KI616_18955.
3) Nitric oxide <=> Nitrous oxide. 2 Nitric oxide + 2 Ferrocytochrome c + 2 H+ <=> Nitrous oxide + 2 Ferricytochrome c + H2O (R00294, EC 1.7.2.5). Catalysed by nitric oxide reductase subunit C: KI616_25755; nitric oxide reductase subunit B: KI616_25760.
4) Nitrous oxide <=> Nitrogen. Nitrogen + 2 Ferricytochrome c + H2O <=> Nitrous oxide + 2 Ferrocytochrome c + 2 H+ (R02804, EC 1.7.2.4). Catalysed by nitrous-oxide reductase: KI616_09360.

Homoprotocatechuate degradation, homoprotocatechuate => 2-oxohept-3-enedioate (module M00533, complete in this genome):
1) 3,4-Dihydroxyphenylacetate <=> 2-Hydroxy-5-carboxymethylmuconate semialdehyde. 3,4-Dihydroxyphenylacetate + Oxygen <=> 2-Hydroxy-5-carboxymethylmuconate semialdehyde (R03303, EC 1.13.11.15). Catalysed by 3,4-dihydroxyphenylacetate 2,3-dioxygenase: hpaD (KI616_01850).
2) 2-Hydroxy-5-carboxymethylmuconate semialdehyde <=> 5-Carboxymethyl-2-hydroxymuconate. 2-Hydroxy-5-carboxymethylmuconate semialdehyde + NAD+ + H2O <=> 5-Carboxymethyl-2-hydroxymuconate + NADH + H+ (R04418, EC 1.1.1.312, 1.2.1.60). Catalysed by 5-carboxymethyl-2-hydroxymuconic-semialdehyde dehydrogenase: hpaE (KI616_01845); 2-hydroxy-4-carboxymuconate semialdehyde hemiacetal dehydrogenase: KI616_18165.
3) 5-Carboxymethyl-2-hydroxymuconate <=> 5-Carboxy-2-oxohept-3-enedioate (R04379, EC 5.3.3.10). Catalysed by 5-carboxymethyl-2-hydroxymuconate isomerase: KI616_01855.
4) 5-Carboxy-2-oxohept-3-enedioate <=> 2-Hydroxyhepta-2,4-dienedioate. 5-Carboxy-2-oxohept-3-enedioate <=> 2-Hydroxyhepta-2,4-dienedioate + CO2 (R04380, EC 4.1.1.68). Catalysed by 5-oxopent-3-ene-1,2,5-tricarboxylate decarboxylase / 2-hydroxyhepta-2,4-diene-1,7-dioate isomerase: KI616_01835, KI616_01840.
5) 2-Hydroxyhepta-2,4-dienedioate <=> 2-Oxohept-3-enedioate. 2-Oxohept-3-enedioate <=> 2-Hydroxyhepta-2,4-dienedioate (R04134, EC 5.3.3.-). Catalysed by 5-oxopent-3-ene-1,2,5-tricarboxylate decarboxylase / 2-hydroxyhepta-2,4-diene-1,7-dioate isomerase: KI616_01835, KI616_01840.

Entner-Doudoroff pathway, glucose-6P => glyceraldehyde-3P + pyruvate (module M00008, complete in this genome):
1) beta-D-Glucose 6-phosphate <=> D-Glucono-1,5-lactone 6-phosphate. beta-D-Glucose 6-phosphate + NADP+ <=> D-Glucono-1,5-lactone 6-phosphate + NADPH + H+ (R02736, EC 1.1.1.363, 1.1.1.49). Catalysed by glucose-6-phosphate 1-dehydrogenase: zwf (KI616_16940).
2) D-Glucono-1,5-lactone 6-phosphate <=> 6-Phospho-D-gluconate. D-Glucono-1,5-lactone 6-phosphate + H2O <=> 6-Phospho-D-gluconate (R02035, EC 3.1.1.31). Catalysed by 6-phosphogluconolactonase: pgl (KI616_16945); 6-phosphogluconolactonase: KI616_07035.
3) 6-Phospho-D-gluconate <=> 2-Dehydro-3-deoxy-6-phospho-D-gluconate. 6-Phospho-D-gluconate <=> 2-Dehydro-3-deoxy-6-phospho-D-gluconate + H2O (R02036, EC 4.2.1.12). Catalysed by phosphogluconate dehydratase: edd (KI616_16950).
4) 2-Dehydro-3-deoxy-6-phospho-D-gluconate <=> D-Glyceraldehyde 3-phosphate + Pyruvate (R05605, EC 4.1.2.14). Catalysed by 2-dehydro-3-deoxyphosphogluconate aldolase / (4S)-4-hydroxy-2-oxoglutarate aldolase: eda (KI616_16955).

Assimilatory sulfate reduction, sulfate => H2S (module M00176, complete in this genome):
1) Sulfate <=> Adenylyl sulfate. ATP + Sulfate <=> Diphosphate + Adenylyl sulfate (R00529, EC 2.7.7.4). Catalysed by bifunctional enzyme CysN/CysC: cysN (KI616_11130); sulfate adenylyltransferase subunit 1: KI616_12335; sulfate adenylyltransferase subunit 2: cysD (KI616_11135), cysD (KI616_12340).
2) Adenylyl sulfate <=> 3'-Phosphoadenylyl sulfate. ATP + Adenylyl sulfate <=> ADP + 3'-Phosphoadenylyl sulfate (R00509, EC 2.7.1.25). Catalysed by bifunctional enzyme CysN/CysC: cysN.
3) 3'-Phosphoadenylyl sulfate <=> Sulfite. Thioredoxin + 3'-Phosphoadenylyl sulfate <=> Thioredoxin disulfide + Sulfite + Adenosine 3',5'-bisphosphate (R02021, EC 1.8.4.8). Catalysed by phosphoadenosine phosphosulfate reductase: KI616_12345.
4) Sulfite <=> Hydrogen sulfide. Hydrogen sulfide + 3 NADP+ + 3 H2O <=> Sulfite + 3 NADPH + 3 H+ (R00858, EC 1.8.1.2). Catalysed by sulfite reductase (NADPH) flavoprotein alpha-component: KI616_09055; sulfite reductase (NADPH) hemoprotein beta-component: KI616_12355.

Assimilatory nitrate reduction, nitrate => ammonia (module M00531, complete in this genome):
1) Nitrate <=> Nitrite. Reaction R00798 (KI616_25675, narH, KI616_19070, narI), as in step 1 of module M00529.
2) Nitrite <=> Ammonia. Ammonia + 3 NAD+ + 2 H2O <=> Nitrite + 3 NADH + 3 H+ (R00787, EC 1.7.1.4). Catalysed by nitrite reductase [NAD(P)H] small subunit: nirD (KI616_19065); nitrite reductase [NAD(P)H] large subunit: nirB (KI616_19060). Alternatively: Ammonia + 3 NADP+ + 2 H2O <=> Nitrite + 3 NADPH + 3 H+ (R00789, EC 1.7.1.4). Catalysed by nitrite reductase [NAD(P)H] small subunit: nirD; nitrite reductase [NAD(P)H] large subunit: nirB.

Phthalate degradation, phthalate => protocatechuate (module M00623, complete in this genome):
1) Phthalate <=> cis-4,5-Dihydroxycyclohexa-1(6),2-diene-1,2-dicarboxylate. Phthalate + Oxygen + NADH + H+ <=> cis-4,5-Dihydroxycyclohexa-1(6),2-diene-1,2-dicarboxylate + NAD+ (R03630, EC 1.14.12.7). Catalysed by phthalate 4,5-dioxygenase: KI616_03525, KI616_03615; phthalate 4,5-dioxygenase reductase component: KI616_03505, KI616_03545.
2) cis-4,5-Dihydroxycyclohexa-1(6),2-diene-1,2-dicarboxylate <=> 4,5-Dihydroxyphthalate. cis-4,5-Dihydroxycyclohexa-1(6),2-diene-1,2-dicarboxylate + NAD+ <=> 4,5-Dihydroxyphthalate + NADH + H+ (R05275, EC 1.3.1.64). Catalysed by phthalate 4,5-cis-dihydrodiol dehydrogenase: KI616_03500, KI616_03540.
3) 4,5-Dihydroxyphthalate <=> 3,4-Dihydroxybenzoate. 4,5-Dihydroxyphthalate <=> 3,4-Dihydroxybenzoate + CO2 (R01635, EC 4.1.1.55). Catalysed by 4,5-dihydroxyphthalate decarboxylase: KI616_03510, KI616_03530.

Benzene degradation, benzene => catechol (module M00548, complete in this genome):
1) Benzene <=> Phenol. Benzene + Oxygen + NADH + H+ <=> Phenol + NAD+ + H2O (R10042, EC 1.14.13.244). Catalysed by phenol/toluene 2-monooxygenase (NADH) P3/A3: KI616_02005; phenol/toluene 2-monooxygenase (NADH) P1/A1: KI616_02015; phenol/toluene 2-monooxygenase (NADH) P2/A2: KI616_02010; phenol/toluene 2-monooxygenase (NADH) P4/A4: KI616_02000; phenol/toluene 2-monooxygenase (NADH) P5/A5: KI616_01995; phenol/toluene 2-monooxygenase (NADH) P0/A0: KI616_02020.
2) Phenol <=> Catechol. Phenol + Oxygen + NADH + H+ <=> Catechol + NAD+ + H2O (R10043, EC 1.14.13.244). Catalysed by phenol/toluene 2-monooxygenase (NADH) P3/A3: KI616_02005; phenol/toluene 2-monooxygenase (NADH) P1/A1: KI616_02015; phenol/toluene 2-monooxygenase (NADH) P2/A2: KI616_02010; phenol/toluene 2-monooxygenase (NADH) P4/A4: KI616_02000; phenol/toluene 2-monooxygenase (NADH) P5/A5: KI616_01995; phenol/toluene 2-monooxygenase (NADH) P0/A0: KI616_02020.

Phosphate acetyltransferase-acetate kinase pathway, acetyl-CoA => acetate (module M00579, complete in this genome):
1) Acetyl-CoA <=> Acetyl phosphate. Acetyl-CoA + Orthophosphate <=> CoA + Acetyl phosphate (R00230, EC 2.3.1.8). Catalysed by phosphate acetyltransferase: KI616_13110.
2) Acetyl phosphate <=> Acetate. ATP + Acetate <=> ADP + Acetyl phosphate (R00315, EC 2.7.2.1). Catalysed by acetate kinase: KI616_13195.

CAM (Crassulacean acid metabolism), dark (module M00168, complete in this genome):
1) Phosphoenolpyruvate + CO2 <=> Oxaloacetate. Orthophosphate + Oxaloacetate <=> H2O + Phosphoenolpyruvate + CO2 (R00345, EC 4.1.1.31). Catalysed by phosphoenolpyruvate carboxylase: ppc (KI616_20100).
2) Oxaloacetate <=> (S)-Malate. (S)-Malate + NAD+ <=> Oxaloacetate + NADH + H+ (R00342, EC 1.1.1.37). Catalysed by malate dehydrogenase: KI616_19815.

Pentose phosphate pathway (Pentose phosphate cycle) (module M00004, partly present):
1) beta-D-Glucose 6-phosphate <=> D-Glucono-1,5-lactone 6-phosphate. Reaction R02736 (zwf), as in step 1 of module M00008. Alternatively: beta-D-Glucose 6-phosphate + NAD+ <=> D-Glucono-1,5-lactone 6-phosphate + NADH + H+ (R10907, EC 1.1.1.363). Catalysed by glucose-6-phosphate 1-dehydrogenase: zwf.
2) D-Glucono-1,5-lactone 6-phosphate <=> 6-Phospho-D-gluconate. Reaction R02035 (pgl, KI616_07035), as in step 2 of module M00008.
3) 6-Phospho-D-gluconate <=> D-Ribulose 5-phosphate. Reaction R01528 or R10221. No gene is listed for this step.
4) D-Ribulose 5-phosphate <=> D-Xylulose 5-phosphate. Reaction R01529 (rpe), as in step 13 of module M00165.
5) From the product of step 3: D-Ribulose 5-phosphate <=> D-Ribose 5-phosphate. Reaction R01056 (rpiA), as in step 12 of module M00165.
6) D-Ribose 5-phosphate + D-Xylulose 5-phosphate <=> Sedoheptulose 7-phosphate + D-Glyceraldehyde 3-phosphate. Reaction R01641 (tkt), as in step 11 of module M00165.
7) Sedoheptulose 7-phosphate + D-Glyceraldehyde 3-phosphate <=> D-Erythrose 4-phosphate + D-Fructose 6-phosphate. Reaction R08575 (tal), as in step 9 of module M00165.
8) D-Erythrose 4-phosphate + D-Xylulose 5-phosphate <=> D-Fructose 6-phosphate + D-Glyceraldehyde 3-phosphate. Reaction R01067 (tkt), as in step 7 of module M00165.
9) D-Fructose 6-phosphate <=> alpha-D-Glucose 6-phosphate. alpha-D-Glucose 6-phosphate <=> D-Fructose 6-phosphate (R13199, EC 5.3.1.9). Catalysed by glucose-6-phosphate isomerase: pgi (KI616_16960).
10) alpha-D-Glucose 6-phosphate <=> beta-D-Glucose 6-phosphate (R02739, EC 5.1.3.15, 5.3.1.9). Catalysed by glucose-6-phosphate 1-epimerase: KI616_01130; glucose-6-phosphate isomerase: pgi.

Reductive citrate cycle (Arnon-Buchanan cycle) (module M00173, partly present):
1) Acetyl-CoA <=> Pyruvate. Reaction R01196 or R10866. No gene is listed for this step.
2) Pyruvate <=> Phosphoenolpyruvate. ATP + Pyruvate + H2O <=> AMP + Phosphoenolpyruvate + Orthophosphate (R00199, EC 2.7.9.2). Catalysed by pyruvate, water dikinase: ppsA (KI616_14710).
3) Phosphoenolpyruvate <=> Oxaloacetate. Reaction R00345 (ppc), as in step 1 of module M00168.
4) Oxaloacetate <=> (S)-Malate. Reaction R00342 (KI616_19815), as in step 2 of module M00168.
5) (S)-Malate <=> Fumarate. (S)-Malate <=> Fumarate + H2O (R01082, EC 4.2.1.2). Catalysed by fumarate hydratase, class I: KI616_10885; fumarate hydratase, class II: fumC (KI616_10890).
6) Fumarate <=> Succinate. Quinone + Succinate <=> Hydroquinone + Fumarate (R02164, EC 1.3.5.1). Catalysed by succinate dehydrogenase flavoprotein subunit: KI616_19835; succinate dehydrogenase iron-sulfur subunit: KI616_18990, KI616_19840; succinate dehydrogenase cytochrome b subunit: sdhC (KI616_19825); succinate dehydrogenase membrane anchor subunit: sdhD (KI616_19830).
7) Succinate <=> Succinyl-CoA. ATP + Succinate + CoA <=> ADP + Orthophosphate + Succinyl-CoA (R00405, EC 6.2.1.5). Catalysed by succinyl-CoA synthetase alpha subunit: sucD (KI616_26450); succinyl-CoA synthetase beta subunit: sucC (KI616_26455).
8) Succinyl-CoA <=> 2-Oxoglutarate. Reaction R01197. No gene is listed for this step.
9) 2-Oxoglutarate <=> Isocitrate. Isocitrate + NADP+ <=> 2-Oxoglutarate + CO2 + NADPH + H+ (R00267, EC 1.1.1.42). Catalysed by isocitrate dehydrogenase: KI616_12570, icd (KI616_12580).
10) Isocitrate <=> cis-Aconitate. Isocitrate <=> cis-Aconitate + H2O (R01900, EC 4.2.1.3). Catalysed by aconitate hydratase: KI616_19755; aconitate hydratase 2 / 2-methylisocitrate dehydratase: acnB (KI616_19805).
11) cis-Aconitate <=> Citrate. Citrate <=> cis-Aconitate + H2O (R01325, EC 4.2.1.3). Catalysed by aconitate hydratase: KI616_19755; aconitate hydratase 2 / 2-methylisocitrate dehydratase: acnB.
12) Citrate <=> (3S)-Citryl-CoA. Reaction R01322. No gene is listed for this step.
13) (3S)-Citryl-CoA <=> Oxaloacetate + Acetyl-CoA. Reaction R00354. No gene is listed for this step.

Formaldehyde assimilation, serine pathway (module M00346, partly present):
1) Glycine <=> L-Serine. 5,10-Methylenetetrahydrofolate + Glycine + H2O <=> Tetrahydrofolate + L-Serine (R00945, EC 2.1.2.1). Catalysed by glycine hydroxymethyltransferase: KI616_10585.
2) L-Serine <=> Hydroxypyruvate. L-Serine + Glyoxylate <=> Hydroxypyruvate + Glycine (R00588, EC 2.6.1.45). Catalysed by alanine-glyoxylate transaminase / serine-glyoxylate transaminase / serine-pyruvate transaminase: KI616_00165.
3) Hydroxypyruvate <=> D-Glycerate. D-Glycerate + NAD+ <=> Hydroxypyruvate + NADH + H+ (R01388, EC 1.1.1.81). Catalysed by glyoxylate/hydroxypyruvate/2-ketogluconate reductase: KI616_17655; glyoxylate/hydroxypyruvate reductase: KI616_03955.
4) D-Glycerate <=> 2-Phospho-D-glycerate. D-Glycerate + ATP <=> 2-Phospho-D-glycerate + ADP (R08572, EC 2.7.1.165). Catalysed by glycerate 2-kinase: KI616_11950, KI616_21260.
5) 2-Phospho-D-glycerate <=> Phosphoenolpyruvate. 2-Phospho-D-glycerate <=> Phosphoenolpyruvate + H2O (R00658, EC 4.2.1.11). Catalysed by enolase 1/2/3: eno (KI616_08960).
6) Phosphoenolpyruvate <=> Oxaloacetate. Reaction R00345 (ppc), as in step 1 of module M00168.
7) Oxaloacetate <=> (S)-Malate. Reaction R00342 (KI616_19815), as in step 2 of module M00168.
8) (S)-Malate <=> L-Malyl-CoA. Reaction R01256. No gene is listed for this step.
9) L-Malyl-CoA <=> Glyoxylate. Reaction R00473. No gene is listed for this step.
10) Glyoxylate <=> Glycine. Reaction R00588 (KI616_00165), as in step 2 of module M00346.

Phenylacetate degradation, phenylaxetate => acetyl-CoA/succinyl-CoA (module M00878, partly present):
1) Phenylacetic acid <=> Phenylacetyl-CoA. ATP + Phenylacetic acid + CoA <=> AMP + Diphosphate + Phenylacetyl-CoA (R02539, EC 6.2.1.30). Catalysed by phenylacetate-CoA ligase: paaF (KI616_04605).
2) Phenylacetyl-CoA <=> 2-(1,2-Epoxy-1,2-dihydrophenyl)acetyl-CoA. Phenylacetyl-CoA + Oxygen + NADPH + H+ <=> 2-(1,2-Epoxy-1,2-dihydrophenyl)acetyl-CoA + H2O + NADP+ (R09838, EC 1.14.13.149). Catalysed by ring-1,2-phenylacetyl-CoA epoxidase subunit PaaA: paaA (KI616_04110); ring-1,2-phenylacetyl-CoA epoxidase subunit PaaB: paaB (KI616_04105); ring-1,2-phenylacetyl-CoA epoxidase subunit PaaC: paaC (KI616_04100); ring-1,2-phenylacetyl-CoA epoxidase subunit PaaD: paaJ (KI616_04095); ring-1,2-phenylacetyl-CoA epoxidase subunit PaaE: KI616_04090.
3) 2-(1,2-Epoxy-1,2-dihydrophenyl)acetyl-CoA <=> 2-Oxepin-2(3H)-ylideneacetyl-CoA (R09837, EC 5.3.3.18). Catalysed by 2-(1,2-epoxy-1,2-dihydrophenyl)acetyl-CoA isomerase: KI616_04595.
4) 2-Oxepin-2(3H)-ylideneacetyl-CoA <=> 3-Oxo-5,6-dehydrosuberyl-CoA semialdehyde. Reaction R09836. No gene is listed for this step.
5) 3-Oxo-5,6-dehydrosuberyl-CoA semialdehyde <=> 3-Oxo-5,6-dehydrosuberyl-CoA. Reaction R09820. No gene is listed for this step.
6) 3-Oxo-5,6-dehydrosuberyl-CoA <=> 5-Carboxy-2-pentenoyl-CoA. 3-Oxo-5,6-dehydrosuberyl-CoA + CoA <=> 5-Carboxy-2-pentenoyl-CoA + Acetyl-CoA (R09839, EC 2.3.1.223). Catalysed by 2-(1,2-epoxy-1,2-dihydrophenyl)acetyl-CoA isomerase: KI616_04595.
7) 5-Carboxy-2-pentenoyl-CoA <=> (3S)-3-Hydroxyadipyl-CoA. 5-Carboxy-2-pentenoyl-CoA + H2O <=> (3S)-3-Hydroxyadipyl-CoA (R06942, EC 4.2.1.17). Catalysed by enoyl-CoA hydratase: KI616_04590; 3-hydroxyacyl-CoA dehydrogenase / enoyl-CoA hydratase / 3-hydroxybutyryl-CoA epimerase: KI616_10185.
8) (3S)-3-Hydroxyadipyl-CoA <=> 3-Oxoadipyl-CoA. (3S)-3-Hydroxyadipyl-CoA + NAD+ <=> 3-Oxoadipyl-CoA + NADH + H+ (R06941, EC 1.1.1.157, 1.1.1.35). Catalysed by 3-hydroxybutyryl-CoA dehydrogenase: KI616_12490, KI616_12845, KI616_23735; 3-hydroxyacyl-CoA dehydrogenase / enoyl-CoA hydratase / 3-hydroxybutyryl-CoA epimerase: KI616_10185.
9) 3-Oxoadipyl-CoA <=> Succinyl-CoA. Succinyl-CoA + Acetyl-CoA <=> CoA + 3-Oxoadipyl-CoA (R00829, EC 2.3.1.16, 2.3.1.174). Catalysed by acetyl-CoA acyltransferase: KI616_20440, KI616_21675, KI616_23545; 3-oxoadipyl-CoA thiolase: pcaF (KI616_05185), pcaF (KI616_12850).

Dissimilatory sulfate reduction, sulfate => H2S (module M00596, partly present):
1) Sulfate <=> Adenylyl sulfate. Reaction R00529 (cysN, KI616_12335, cysD), as in step 1 of module M00176.
2) Adenylyl sulfate <=> Sulfite. Reaction R08553. No gene is listed for this step.
3) Sulfite <=> Protein-trisulfide. Protein-trisulfide + NAD+ + 3 H2O <=> Protein dithiol + Sulfite + NADH + H+ (R00861, EC 1.8.1.22). Catalysed by dissimilatory sulfite reductase alpha subunit: dsrA (KI616_02635); dissimilatory sulfite reductase beta subunit: dsrB (KI616_02630); dissimilatory sulfite reductase flavoprotein subunit: KI616_02595.
4) Protein-trisulfide <=> Hydrogen sulfide. Hydrogen sulfide + Protein dithiol + 2 p-Benzoquinone <=> Protein-trisulfide + 2 Hydroquinone (R13227, EC 1.8.5.10). Catalysed by [DsrC]-trisulfide reductase subunit M: KI616_02605; [DsrC]-trisulfide reductase subunit K: KI616_02600; [DsrC]-trisulfide reductase subunit O: KI616_02585; [DsrC]-trisulfide reductase subunit P: nrfD (KI616_02580).

Dimethylsulfoniopropionate (DMSP) degradation, demethylation pathway, DMSP => methanethiol (module M00990, partly present):
1) S,S-Dimethyl-beta-propiothetin <=> 3-(Methylthio)propanoate. Reaction R10333. No gene is listed for this step.
2) 3-(Methylthio)propanoate <=> 3-(Methylthio)propanoyl-CoA. ATP + 3-(Methylthio)propanoate + CoA <=> AMP + Diphosphate + 3-(Methylthio)propanoyl-CoA (R10820, EC 6.2.1.44). Catalysed by 3-(methylthio)propionyl---CoA ligase: KI616_18020, KI616_20480, KI616_20585.
3) 3-(Methylthio)propanoyl-CoA <=> 3-(Methylthio)acryloyl-CoA. 3-(Methylthio)propanoyl-CoA + Acceptor <=> 3-(Methylthio)acryloyl-CoA + Reduced acceptor (R11130, EC 1.3.99.41). Catalysed by 3-(methylsulfanyl)propanoyl-CoA dehydrogenase: KI616_17245, KI616_23560.
4) 3-(Methylthio)acryloyl-CoA <=> Methanethiol + Acetaldehyde. 3-(Methylthio)acryloyl-CoA + 2 H2O <=> Acetaldehyde + Methanethiol + CoA + CO2 (R10936, EC 4.2.1.155). Catalysed by (methylthio)acryloyl-CoA hydratase: KI616_18245.

Toluene degradation, toluene => benzoate (module M00538, partly present):
1) Toluene <=> Benzyl alcohol. Benzyl alcohol + 2 Oxidized ferredoxin + H2O <=> Toluene + Oxygen + 2 Reduced ferredoxin + 2 H+ (R02550, EC 1.14.13.-). Catalysed by toluene monooxygenase system protein A: KI616_01925; toluene monooxygenase system protein B: KI616_01920; toluene monooxygenase system ferredoxin subunit: KI616_01915; toluene monooxygenase system protein D: KI616_01910; toluene monooxygenase system protein E: KI616_01905; toluene monooxygenase electron transfer component: KI616_01900.
2) Benzyl alcohol <=> Benzaldehyde. Reaction R01763. No gene is listed for this step.
3) Benzaldehyde <=> Benzoate. Benzaldehyde + NAD+ + H2O <=> Benzoate + NADH + H+ (R01419, EC 1.2.1.28). Catalysed by benzaldehyde dehydrogenase (NAD): KI616_02470, KI616_20700, KI616_24720.

Further reactions:
* Acetyl-CoA <=> Malonyl-CoA. ATP + Acetyl-CoA + HCO3- <=> ADP + Orthophosphate + Malonyl-CoA (R00742, EC 6.4.1.2). Catalysed by acetyl-CoA carboxylase, biotin carboxylase subunit: accC (KI616_04460); acetyl-CoA carboxylase carboxyl transferase subunit alpha: KI616_10645; acetyl-CoA carboxylase carboxyl transferase subunit beta: accD (KI616_19910); acetyl-CoA carboxylase biotin carboxyl carrier protein: KI616_04455, KI616_24630.
* 3-Hydroxypropionyl-CoA <=> Propenoyl-CoA. 3-Hydroxypropionyl-CoA <=> Propenoyl-CoA + H2O (R03045, EC 4.2.1.17). Catalysed by enoyl-CoA hydratase: KI616_04590; 3-hydroxyacyl-CoA dehydrogenase / enoyl-CoA hydratase / 3-hydroxybutyryl-CoA epimerase: KI616_10185.
* Propenoyl-CoA <=> Propanoyl-CoA. Propanoyl-CoA + NADP+ <=> Propenoyl-CoA + NADPH + H+ (R00919, EC 1.3.1.-). Catalysed by acrylyl-CoA reductase (NADPH): KI616_17450.
* Propanoyl-CoA <=> (S)-Methylmalonyl-CoA. ATP + Propanoyl-CoA + HCO3- <=> ADP + Orthophosphate + (S)-Methylmalonyl-CoA (R01859, EC 6.4.1.3). Catalysed by propionyl-CoA carboxylase alpha subunit: KI616_14125; propionyl-CoA carboxylase beta subunit: KI616_14130.
* (R)-Methylmalonyl-CoA <=> Succinyl-CoA (R00833, EC 5.4.99.2). Catalysed by methylmalonyl-CoA mutase: scpA (KI616_14140).
* 3-Methylfumaryl-CoA <=> (3S)-Citramalyl-CoA. 3-Methylfumaryl-CoA + H2O <=> (3S)-Citramalyl-CoA (R09282, EC 4.2.1.153). Catalysed by 3-methylfumaryl-CoA hydratase: KI616_13915.
* Acetoacetyl-CoA <=> (R)-3-Hydroxybutanoyl-CoA. (R)-3-Hydroxybutanoyl-CoA + NADP+ <=> Acetoacetyl-CoA + NADPH + H+ (R01977, EC 1.1.1.36). Catalysed by acetoacetyl-CoA reductase: phbB (KI616_13120), phbB (KI616_14190).
* (R)-3-Hydroxybutanoyl-CoA <=> Crotonoyl-CoA. (R)-3-Hydroxybutanoyl-CoA <=> Crotonoyl-CoA + H2O (R03027, EC 4.2.1.55). Catalysed by 3-hydroxybutyryl-CoA dehydratase: KI616_03430.
* Oxaloacetate + Acetyl-CoA <=> Citrate. Citrate + CoA <=> Acetyl-CoA + H2O + Oxaloacetate (R00351, EC 2.3.3.1). Catalysed by citrate synthase: KI616_19850.
* Isocitrate <=> Oxalosuccinate. Isocitrate + NADP+ <=> Oxalosuccinate + NADPH + H+ (R01899, EC 1.1.1.42). Catalysed by isocitrate dehydrogenase: KI616_12570, icd.
* Oxalosuccinate <=> 2-Oxoglutarate. Oxalosuccinate <=> 2-Oxoglutarate + CO2 (R00268, EC 1.1.1.42). Catalysed by isocitrate dehydrogenase: KI616_12570, icd.
* 2-Oxoglutarate <=> L-Glutamate. L-Glutamate + NADP+ + H2O <=> 2-Oxoglutarate + Ammonia + NADPH + H+ (R00248, EC 1.4.1.13, 1.4.1.3, 1.4.1.4). Catalysed by glutamate dehydrogenase (NAD(P)+): KI616_18750; glutamate dehydrogenase (NADP+): gdhA (KI616_16820); glutamate synthase (NADPH) large chain: KI616_06365; glutamate synthase (NADPH) small chain: KI616_06370.
